A KEGG organism pathway
Organism: Capnocytophaga sp. H2931 (Prokaryotes > Bacteria > Bacteroidota > Capnocytophaga)
Projected from a reference pathway through KEGG orthologs, so not all of it need apply to this organism.

Reactions
* beta-Alanine => Pantothenate. ATP + (R)-Pantoate + beta-Alanine <=> AMP + Diphosphate + Pantothenate (R02473, EC 6.3.2.1). Catalysed by pantoate--beta-alanine ligase: CGC52_01780.
* L-Aspartate => beta-Alanine. L-Aspartate <=> beta-Alanine + CO2 (R00489, EC 4.1.1.11). Catalysed by aspartate 1-decarboxylase: CGC52_00675.

This pathway is beta-Alanine metabolism - Capnocytophaga sp. H2931.
KEGG pathway capq00410
Class: Metabolism > Metabolism of other amino acids
